A KEGG organism pathway
Organism: Nosocomiicoccus ampullae (Prokaryotes > Bacteria > Bacilli > Nosocomiicoccus)
Genes are placed on KEGG's reference pathway by orthology. The organism may not use every step.

Reaction sequence 1
(1) D-Fructose 6-phosphate + D-Glyceraldehyde 3-phosphate <=> D-Erythrose 4-phosphate + D-Xylulose 5-phosphate (R01067, EC 2.2.1.1). Catalysed by transketolase: tkt (KPF49_03205).
(2) D-Erythrose 4-phosphate + D-Fructose 6-phosphate <=> Sedoheptulose 7-phosphate + D-Glyceraldehyde 3-phosphate. Sedoheptulose 7-phosphate + D-Glyceraldehyde 3-phosphate <=> D-Erythrose 4-phosphate + D-Fructose 6-phosphate (R08575, EC 2.2.1.2). Catalysed by transaldolase: fsa (KPF49_06700).
(3) Sedoheptulose 7-phosphate + D-Glyceraldehyde 3-phosphate <=> D-Ribose 5-phosphate + D-Xylulose 5-phosphate (R01641, EC 2.2.1.1). Catalysed by transketolase: tkt.
(4) D-Xylulose 5-phosphate <=> D-Ribulose 5-phosphate. D-Ribulose 5-phosphate <=> D-Xylulose 5-phosphate (R01529, EC 5.1.3.1). Catalysed by ribulose-phosphate 3-epimerase: rpe (KPF49_02605).
(5) D-Ribulose 5-phosphate <=> D-Ribose 5-phosphate. D-Ribose 5-phosphate <=> D-Ribulose 5-phosphate (R01056, EC 5.3.1.6). Catalysed by ribose 5-phosphate isomerase B: rpiB (KPF49_06655).

Reaction sequence 2 (genes listed for only part of it)
(1) CO2 + D-Ribulose 1,5-bisphosphate <=> 3-Phospho-D-glycerate. Reaction R00024. No gene is listed for this step.
(2) 3-Phospho-D-glycerate <=> 3-Phospho-D-glyceroyl phosphate. ATP + 3-Phospho-D-glycerate <=> ADP + 3-Phospho-D-glyceroyl phosphate (R01512, EC 2.7.2.3). Catalysed by phosphoglycerate kinase: KPF49_01460.
(3) 3-Phospho-D-glyceroyl phosphate <=> D-Glyceraldehyde 3-phosphate. D-Glyceraldehyde 3-phosphate + Orthophosphate + NAD+ <=> 3-Phospho-D-glyceroyl phosphate + NADH + H+ (R01061, EC 1.2.1.59). Catalysed by glyceraldehyde-3-phosphate dehydrogenase (NAD(P)+) (phosphorylating): gap (KPF49_04810). Alternatively: D-Glyceraldehyde 3-phosphate + Orthophosphate + NADP+ <=> 3-Phospho-D-glyceroyl phosphate + NADPH + H+ (R01063, EC 1.2.1.59). Catalysed by glyceraldehyde-3-phosphate dehydrogenase (NAD(P)+) (phosphorylating): gap.
(4) D-Glyceraldehyde 3-phosphate <=> Glycerone phosphate (R01015, EC 5.3.1.1). Catalysed by triosephosphate isomerase (TIM): tpiA (KPF49_01465).
(5) D-Glyceraldehyde 3-phosphate + Glycerone phosphate <=> D-Fructose 1,6-bisphosphate. D-Fructose 1,6-bisphosphate <=> Glycerone phosphate + D-Glyceraldehyde 3-phosphate (R01068, EC 4.1.2.13). Catalysed by fructose-bisphosphate aldolase, class I: KPF49_06265.
(6) D-Fructose 1,6-bisphosphate <=> D-Fructose 6-phosphate. D-Fructose 1,6-bisphosphate + H2O <=> D-Fructose 6-phosphate + Orthophosphate (R00762, EC 3.1.3.11). Catalysed by fructose-1,6-bisphosphatase II: glpX (KPF49_06690).
(7) D-Fructose 6-phosphate + D-Glyceraldehyde 3-phosphate <=> D-Erythrose 4-phosphate + D-Xylulose 5-phosphate. Reaction R01067 (tkt), as in step 1 of reaction sequence 1.
(8) D-Erythrose 4-phosphate + Glycerone phosphate <=> Sedoheptulose 1,7-bisphosphate. Sedoheptulose 1,7-bisphosphate <=> Glycerone phosphate + D-Erythrose 4-phosphate (R01829, EC 4.1.2.13). Catalysed by fructose-bisphosphate aldolase, class I: KPF49_06265.
(9) From the product of step 7: D-Erythrose 4-phosphate + D-Fructose 6-phosphate <=> Sedoheptulose 7-phosphate + D-Glyceraldehyde 3-phosphate. Reaction R08575 (fsa), as in step 2 of reaction sequence 1.
(10) From the product of step 8: Sedoheptulose 1,7-bisphosphate <=> Sedoheptulose 7-phosphate. Reaction R01845. No gene is listed for this step.
(11) Sedoheptulose 7-phosphate + D-Glyceraldehyde 3-phosphate <=> D-Ribose 5-phosphate + D-Xylulose 5-phosphate. Reaction R01641 (tkt), as in step 3 of reaction sequence 1.
(12) D-Ribose 5-phosphate <=> D-Ribulose 5-phosphate. Reaction R01056 (rpiB), as in step 5 of reaction sequence 1.
(13) From the product of step 11: D-Xylulose 5-phosphate <=> D-Ribulose 5-phosphate. Reaction R01529 (rpe), as in step 4 of reaction sequence 1.
(14) D-Ribulose 5-phosphate <=> D-Ribulose 1,5-bisphosphate. Reaction R01523. No gene is listed for this step.

Reaction sequence 3 (genes listed for only part of it)
(1) Acetyl-CoA <=> Pyruvate. 2 Reduced ferredoxin + Acetyl-CoA + CO2 + 2 H+ <=> 2 Oxidized ferredoxin + Pyruvate + CoA (R01196, EC 1.2.7.11). Catalysed by 2-oxoglutarate/2-oxoacid ferredoxin oxidoreductase subunit alpha: KPF49_03100; 2-oxoglutarate/2-oxoacid ferredoxin oxidoreductase subunit beta: KPF49_03105.
(2) Pyruvate <=> Phosphoenolpyruvate. ATP + Pyruvate + Orthophosphate <=> AMP + Phosphoenolpyruvate + Diphosphate (R00206, EC 2.7.9.1). Catalysed by pyruvate, orthophosphate dikinase: ppdK (KPF49_02740).
(3) Phosphoenolpyruvate <=> Oxaloacetate. Reaction R00345. No gene is listed for this step.
(4) Oxaloacetate <=> (S)-Malate. Reaction R00342. No gene is listed for this step.
(5) (S)-Malate <=> Fumarate. (S)-Malate <=> Fumarate + H2O (R01082, EC 4.2.1.2). Catalysed by fumarate hydratase, class II: fumC (KPF49_05640).
(6) Fumarate <=> Succinate. Quinone + Succinate <=> Hydroquinone + Fumarate (R02164, EC 1.3.5.1). Catalysed by succinate dehydrogenase flavoprotein subunit: sdhA (KPF49_04710); succinate dehydrogenase iron-sulfur subunit: sdhB (KPF49_04705); succinate dehydrogenase cytochrome b subunit: KPF49_04715.
(7) Succinate <=> Succinyl-CoA. ATP + Succinate + CoA <=> ADP + Orthophosphate + Succinyl-CoA (R00405, EC 6.2.1.5). Catalysed by succinyl-CoA synthetase alpha subunit: sucD (KPF49_02910); succinyl-CoA synthetase beta subunit: sucC (KPF49_02905).
(8) Succinyl-CoA <=> 2-Oxoglutarate. 2 Reduced ferredoxin + Succinyl-CoA + CO2 + 2 H+ <=> 2 Oxidized ferredoxin + 2-Oxoglutarate + CoA (R01197, EC 1.2.7.11, 1.2.7.3). Catalysed by 2-oxoglutarate/2-oxoacid ferredoxin oxidoreductase subunit alpha: KPF49_03100; 2-oxoglutarate/2-oxoacid ferredoxin oxidoreductase subunit beta: KPF49_03105.
(9) 2-Oxoglutarate <=> Isocitrate. Isocitrate + NADP+ <=> 2-Oxoglutarate + CO2 + NADPH + H+ (R00267, EC 1.1.1.42). Catalysed by isocitrate dehydrogenase: icd (KPF49_04850).
(10) Isocitrate <=> cis-Aconitate. Isocitrate <=> cis-Aconitate + H2O (R01900, EC 4.2.1.3). Catalysed by aconitate hydratase: acnA (KPF49_04595).
(11) cis-Aconitate <=> Citrate. Citrate <=> cis-Aconitate + H2O (R01325, EC 4.2.1.3). Catalysed by aconitate hydratase: acnA.
(12) Citrate <=> (3S)-Citryl-CoA. Reaction R01322. No gene is listed for this step.
(13) (3S)-Citryl-CoA <=> Oxaloacetate + Acetyl-CoA. Reaction R00354. No gene is listed for this step.

Further reactions
- Acetyl-CoA <=> Malonyl-CoA. ATP + Acetyl-CoA + HCO3- <=> ADP + Orthophosphate + Malonyl-CoA (R00742, EC 6.4.1.2). Catalysed by acetyl-CoA carboxylase, biotin carboxylase subunit: accC (KPF49_03980), KPF49_07825; acetyl-CoA carboxylase carboxyl transferase subunit alpha: KPF49_04875; acetyl-CoA carboxylase carboxyl transferase subunit beta: accD (KPF49_04880); acetyl-CoA carboxylase biotin carboxyl carrier protein: accB (KPF49_03975), KPF49_07830.
- Catechol <=> 2-Hydroxymuconate semialdehyde. Catechol + Oxygen <=> 2-Hydroxymuconate semialdehyde (R00816, EC 1.13.11.2). Catalysed by catechol 2,3-dioxygenase: KPF49_01510.
- 4-Methylcatechol <=> 2-Hydroxy-5-methyl-cis,cis-muconic semialdehyde. 4-Methylcatechol + Oxygen <=> 2-Hydroxy-5-methyl-cis,cis-muconic semialdehyde (R05295, EC 1.13.11.2). Catalysed by catechol 2,3-dioxygenase: KPF49_01510.
- Oxaloacetate + Acetyl-CoA <=> Citrate. Citrate + CoA <=> Acetyl-CoA + H2O + Oxaloacetate (R00351, EC 2.3.3.1, 2.3.3.5). Catalysed by citrate synthase: citZ (KPF49_04855).
- Isocitrate <=> Oxalosuccinate. Isocitrate + NADP+ <=> Oxalosuccinate + NADPH + H+ (R01899, EC 1.1.1.42). Catalysed by isocitrate dehydrogenase: icd.
- Oxalosuccinate <=> 2-Oxoglutarate. Oxalosuccinate <=> 2-Oxoglutarate + CO2 (R00268, EC 1.1.1.42). Catalysed by isocitrate dehydrogenase: icd.
- Glycine <=> L-Serine. 5,10-Methylenetetrahydrofolate + Glycine + H2O <=> Tetrahydrofolate + L-Serine (R00945, EC 2.1.2.1). Catalysed by glycine hydroxymethyltransferase: KPF49_06645.
- 2-Phospho-D-glycerate <=> Phosphoenolpyruvate. 2-Phospho-D-glycerate <=> Phosphoenolpyruvate + H2O (R00658, EC 4.2.1.11). Catalysed by enolase 1/2/3: eno (KPF49_01475).
- Acetate <=> Acetyl-CoA. ATP + Acetate + CoA <=> AMP + Diphosphate + Acetyl-CoA (R00235, EC 6.2.1.1). Catalysed by acetyl-CoA synthetase: acsA (KPF49_05055).
- Formate + Tetrahydrofolate <=> 10-Formyltetrahydrofolate. Tetrahydrofolate + Formate + ATP <=> ADP + Orthophosphate + 10-Formyltetrahydrofolate (R00943, EC 6.3.4.3). Catalysed by formate--tetrahydrofolate ligase: KPF49_05050.
- 10-Formyltetrahydrofolate <=> 5,10-Methenyltetrahydrofolate. 5,10-Methenyltetrahydrofolate + H2O <=> 10-Formyltetrahydrofolate + H+ (R01655, EC 3.5.4.9). Catalysed by methylenetetrahydrofolate dehydrogenase (NADP+) / methenyltetrahydrofolate cyclohydrolase: folD (KPF49_02190), KPF49_06140.
- 5,10-Methenyltetrahydrofolate <=> 5,10-Methylenetetrahydrofolate. 5,10-Methylenetetrahydrofolate + NADP+ <=> 5,10-Methenyltetrahydrofolate + NADPH (R01220, EC 1.5.1.5). Catalysed by methylenetetrahydrofolate dehydrogenase (NADP+) / methenyltetrahydrofolate cyclohydrolase: folD, KPF49_06140.
- L-Aspartate <=> 4-Phospho-L-aspartate. ATP + L-Aspartate <=> ADP + 4-Phospho-L-aspartate (R00480, EC 2.7.2.4). Catalysed by aspartate kinase: KPF49_05710.
- 4-Phospho-L-aspartate <=> L-Aspartate 4-semialdehyde. L-Aspartate 4-semialdehyde + Orthophosphate + NADP+ <=> 4-Phospho-L-aspartate + NADPH + H+ (R02291, EC 1.2.1.11). Catalysed by aspartate-semialdehyde dehydrogenase: KPF49_05715.
- D-Fructose 6-phosphate <=> D-Fructose 1,6-bisphosphate. ATP + D-Fructose 6-phosphate <=> ADP + D-Fructose 1,6-bisphosphate (R00756, EC 2.7.1.11). Catalysed by 6-phosphofructokinase 1: pfkA (KPF49_04870).
- Oxaloacetate <=> Phosphoenolpyruvate. ATP + Oxaloacetate <=> ADP + Phosphoenolpyruvate + CO2 (R00341, EC 4.1.1.49). Catalysed by phosphoenolpyruvate carboxykinase (ATP): pckA (KPF49_05230).
- (Z)-But-2-ene-1,2,3-tricarboxylate <=> (2S,3R)-3-Hydroxybutane-1,2,3-tricarboxylate. (2S,3R)-3-Hydroxybutane-1,2,3-tricarboxylate <=> (Z)-But-2-ene-1,2,3-tricarboxylate + H2O (R04425, EC 4.2.1.99). Catalysed by aconitate hydratase A / 2-methylisocitrate dehydratase: acnA.
- (S)-Malate <=> Oxaloacetate. (S)-Malate + Quinone <=> Oxaloacetate + Hydroquinone (R00361, EC 1.1.5.4). Catalysed by malate dehydrogenase (quinone): mqo (KPF49_00170), mqo (KPF49_00370).
- Acetaldehyde <=> Acetate. Acetaldehyde + NAD+ + H2O <=> Acetate + NADH + H+ (R00710, EC 1.2.1.3). Catalysed by aldehyde dehydrogenase (NAD+): KPF49_00815, KPF49_04930.
- Pyruvate <=> Phosphoenolpyruvate. ATP + Pyruvate <=> ADP + Phosphoenolpyruvate (R00200, EC 2.7.1.40). Catalysed by pyruvate kinase: pyk (KPF49_04865).
- Pyruvate <=> Acetyl-CoA. Pyruvate + CoA + NAD+ <=> Acetyl-CoA + CO2 + NADH + H+ (R00209, EC 1.2.1.104). Catalysed by pyruvate dehydrogenase E1 component subunit alpha: pdhA (KPF49_02260); pyruvate dehydrogenase E1 component subunit beta: KPF49_02265; dihydrolipoyl dehydrogenase: lpdA (KPF49_02275); pyruvate dehydrogenase E2 component (dihydrolipoyllysine-residue acetyltransferase): KPF49_02270.
- L-Glutamate <=> 2-Oxoglutarate. L-Glutamate + NAD+ + H2O <=> 2-Oxoglutarate + Ammonia + NADH + H+ (R00243, EC 1.4.1.2). Catalysed by glutamate dehydrogenase: KPF49_02870.
- 2-Oxoglutarate <=> Succinyl-CoA. 2-Oxoglutarate + CoA + NAD+ <=> Succinyl-CoA + CO2 + NADH + H+ (R08549, EC 1.2.1.105). Catalysed by 2-oxoglutarate dehydrogenase E1 component: KPF49_04430; dihydrolipoyl dehydrogenase: lpdA; 2-oxoglutarate dehydrogenase E2 component (dihydrolipoamide succinyltransferase): odhB (KPF49_04435).
- L-Glutamyl-tRNA(Glu) <=> (S)-4-Amino-5-oxopentanoate. L-Glutamyl-tRNA(Glu) + NADPH + H+ <=> (S)-4-Amino-5-oxopentanoate + tRNA(Glu) + NADP+ (R04109, EC 1.2.1.70). Catalysed by glutamyl-tRNA reductase: hemA (KPF49_04640).
- (S)-4-Amino-5-oxopentanoate <=> 5-Aminolevulinate. 5-Aminolevulinate <=> (S)-4-Amino-5-oxopentanoate (R02272, EC 5.4.3.8). Catalysed by glutamate-1-semialdehyde 2,1-aminomutase: hemL (KPF49_04620), KPF49_05900.
- 5-Aminolevulinate <=> Porphobilinogen. 2 5-Aminolevulinate <=> Porphobilinogen + 2 H2O (R00036, EC 4.2.1.24). Catalysed by porphobilinogen synthase: hemB (KPF49_04625).
- Porphobilinogen <=> Hydroxymethylbilane. 4 Porphobilinogen + H2O <=> Hydroxymethylbilane + 4 Ammonia (R00084, EC 2.5.1.61). Catalysed by hydroxymethylbilane synthase: hemC (KPF49_04635).
- Hydroxymethylbilane <=> Uroporphyrinogen III. Hydroxymethylbilane <=> Uroporphyrinogen III + H2O (R03165, EC 4.2.1.75). Catalysed by uroporphyrinogen-III synthase: KPF49_04630.
- 3-Phospho-D-glycerate <=> 3-Phosphonooxypyruvate. 3-Phospho-D-glycerate + NAD+ <=> 3-Phosphonooxypyruvate + NADH + H+ (R01513, EC 1.1.1.95). Catalysed by D-3-phosphoglycerate dehydrogenase / 2-oxoglutarate reductase: KPF49_00205.
- D-Ribose 5-phosphate <=> 5-Phospho-alpha-D-ribose 1-diphosphate. ATP + D-Ribose 5-phosphate <=> AMP + 5-Phospho-alpha-D-ribose 1-diphosphate (R01049, EC 2.7.6.1). Catalysed by ribose-phosphate pyrophosphokinase: KPF49_07550.
- L-Serine <=> O-Acetyl-L-serine. L-Serine + Acetyl-CoA <=> O-Acetyl-L-serine + CoA (R00586, EC 2.3.1.30). Catalysed by serine O-acetyltransferase: cysE (KPF49_07365).
- Hydrogen sulfide + O-Acetyl-L-serine <=> Acetate + L-Cysteine. O-Acetyl-L-serine + Hydrogen sulfide <=> L-Cysteine + Acetate (R00897, EC 2.5.1.47). Catalysed by cysteine synthase: cysK (KPF49_07490).
- L-Serine <=> 5,10-Methylenetetrahydromethanopterin. L-Serine + 5,6,7,8-Tetrahydromethanopterin <=> 5,10-Methylenetetrahydromethanopterin + Glycine + H2O (R09099, EC 2.1.2.1). Catalysed by glycine hydroxymethyltransferase: KPF49_06645.
- 2-Phospho-D-glycerate <=> 3-Phospho-D-glycerate (R01518, EC 5.4.2.12). Catalysed by 2,3-bisphosphoglycerate-independent phosphoglycerate mutase: gpmI (KPF49_01470).
- Formate <=> CO2. Formate + NAD+ <=> H+ + CO2 + NADH (R00519, EC 1.17.1.9). Catalysed by formate dehydrogenase major subunit: fdhF (KPF49_00805).
- 2,3-Dihydroxytoluene <=> 2-Hydroxy-6-keto-2,4-heptadienoate. 2,3-Dihydroxytoluene + Oxygen <=> 2-Hydroxy-6-keto-2,4-heptadienoate (R04089, EC 1.13.11.2). Catalysed by catechol 2,3-dioxygenase: KPF49_01510.
- D-Gluconic acid <=> 2-Keto-D-gluconic acid. D-Gluconic acid + FAD <=> 2-Keto-D-gluconic acid + FADH2 (R01741, EC 1.1.99.3). Catalysed by gluconate 2-dehydrogenase alpha chain: KPF49_02015, KPF49_02020, KPF49_04570; gluconate 2-dehydrogenase gamma chain: KPF49_02010, KPF49_04575.
- L-Aspartate 4-semialdehyde <=> (2S,4S)-4-Hydroxy-2,3,4,5-tetrahydrodipicolinate. L-Aspartate 4-semialdehyde + Pyruvate <=> (2S,4S)-4-Hydroxy-2,3,4,5-tetrahydrodipicolinate + H2O (R10147, EC 4.3.3.7). Catalysed by 4-hydroxy-tetrahydrodipicolinate synthase: dapA (KPF49_05720).
- Acrylic acid <=> Acrylamide. Acrylic acid + Ammonia <=> Acrylamide + H2O (R05551, EC 3.5.1.4). Catalysed by amidase: KPF49_06290, KPF49_06810.
- 3'-Phosphoadenylyl sulfate <=> Adenylyl sulfate. 3'-Phosphoadenylyl sulfate + H2O <=> Adenylyl sulfate + Orthophosphate (R00508, EC 3.1.3.7). Catalysed by bifunctional oligoribonuclease and PAP phosphatase NrnA: KPF49_04895.
- Thiosulfate <=> Sulfite. Thiosulfate + Cyanide ion <=> Sulfite + Thiocyanate (R01931, EC 2.8.1.1). Catalysed by thiosulfate/3-mercaptopyruvate sulfurtransferase: KPF49_04335.
- Carbamoyl phosphate <=> Ammonia + CO2. ATP + Ammonia + HCO3- <=> ADP + Carbamoyl phosphate + H2O (R00150, EC 2.7.2.2). Catalysed by carbamate kinase: arcC (KPF49_03165).
- D-Fructose 1-phosphate <=> Glycerone phosphate. D-Fructose 1-phosphate <=> Glycerone phosphate + D-Glyceraldehyde (R02568, EC 4.1.2.13). Catalysed by fructose-bisphosphate aldolase, class I: KPF49_06265.
- (S)-Lactate <=> Pyruvate. (S)-Lactate + NAD+ <=> Pyruvate + NADH + H+ (R00703, EC 1.1.1.27). Catalysed by L-lactate dehydrogenase: KPF49_00290.
- N-Succinyl-LL-2,6-diaminoheptanedioate <=> LL-2,6-Diaminoheptanedioate. N-Succinyl-LL-2,6-diaminoheptanedioate + H2O <=> Succinate + LL-2,6-Diaminoheptanedioate (R02734, EC 3.5.1.18). Catalysed by succinyl-diaminopimelate desuccinylase: pepV (KPF49_05145).
- meso-2,6-Diaminoheptanedioate <=> L-Lysine. meso-2,6-Diaminoheptanedioate <=> L-Lysine + CO2 (R00451, EC 4.1.1.20). Catalysed by diaminopimelate decarboxylase: lysA (KPF49_05705).
- D-Allose 6-phosphate <=> D-Allulose 6-phosphate (R09030, EC 5.3.1.6). Catalysed by ribose 5-phosphate isomerase B: rpiB.
- O-Phospho-L-serine <=> 3-Phosphonooxypyruvate. O-Phospho-L-serine + 2-Oxoglutarate <=> 3-Phosphonooxypyruvate + L-Glutamate (R04173, EC 2.6.1.52). Catalysed by phosphoserine aminotransferase: serC (KPF49_00200).
- 2,3,4,5-Tetrahydrodipicolinate <=> (2S,4S)-4-Hydroxy-2,3,4,5-tetrahydrodipicolinate. 2,3,4,5-Tetrahydrodipicolinate + NAD+ + H2O <=> (2S,4S)-4-Hydroxy-2,3,4,5-tetrahydrodipicolinate + NADH + H+ (R04198, EC 1.17.1.8). Catalysed by 4-hydroxy-tetrahydrodipicolinate reductase: dapB (KPF49_05725).
- 2,3,4,5-Tetrahydrodipicolinate <=> (2S,4S)-4-Hydroxy-2,3,4,5-tetrahydrodipicolinate. 2,3,4,5-Tetrahydrodipicolinate + NADP+ + H2O <=> (2S,4S)-4-Hydroxy-2,3,4,5-tetrahydrodipicolinate + NADPH + H+ (R04199, EC 1.17.1.8). Catalysed by 4-hydroxy-tetrahydrodipicolinate reductase: dapB.
- 3-Sulfocatechol <=> 2-Hydroxymuconate. 3-Sulfocatechol + Oxygen + H2O <=> 2-Hydroxymuconate + Sulfite (R07795, EC 1.13.11.2). Catalysed by catechol 2,3-dioxygenase: KPF49_01510.
- Chloroacetaldehyde <=> Chloroacetic acid. Chloroacetaldehyde + NAD+ + H2O <=> Chloroacetic acid + NADH + H+ (R05286, EC 1.2.1.3). Catalysed by aldehyde dehydrogenase (NAD+): KPF49_00815, KPF49_04930.
- trans-3-Chloroallyl aldehyde <=> trans-3-Chloroacrylic acid. trans-3-Chloroallyl aldehyde + H2O <=> trans-3-Chloroacrylic acid + 2 H+ (R05237, EC 1.2.1.3). Catalysed by aldehyde dehydrogenase (NAD+): KPF49_00815, KPF49_04930.
- cis-3-Chloroallyl aldehyde <=> cis-3-Chloroacrylic acid. cis-3-Chloroallyl aldehyde + H2O <=> cis-3-Chloroacrylic acid + 2 H+ (R05238, EC 1.2.1.3). Catalysed by aldehyde dehydrogenase (NAD+): KPF49_00815, KPF49_04930.
- 3-Vinylcatechol <=> 2-Hydroxy-6-oxoocta-2,4,7-trienoate. 3-Vinylcatechol + Oxygen <=> 2-Hydroxy-6-oxoocta-2,4,7-trienoate (R05404, EC 1.13.11.2). Catalysed by catechol 2,3-dioxygenase: KPF49_01510.
- 4-Chlorocatechol <=> 5-Chloro-2-hydroxymuconic semialdehyde. 4-Chlorocatechol + Oxygen <=> 5-Chloro-2-hydroxymuconic semialdehyde (R05406, EC 1.13.11.2). Catalysed by catechol 2,3-dioxygenase: KPF49_01510.
- 2-Phenylacetamide <=> Phenylacetic acid. 2-Phenylacetamide + H2O <=> Phenylacetic acid + Ammonia (R02540, EC 3.5.1.4). Catalysed by amidase: KPF49_06290, KPF49_06810.
- Benzamide <=> Benzoate. Benzamide + H2O <=> Benzoate + Ammonia (R05590, EC 3.5.1.4). Catalysed by amidase: KPF49_06290, KPF49_06810.
- Methanesulfonic acid <=> Sulfite. Methanesulfonic acid + Reduced FMN + Oxygen <=> FMN + Sulfite + H2O + Formaldehyde (R10206, EC 1.14.14.34, 1.14.14.5). Catalysed by FMN reductase: KPF49_00835.

Name of this pathway: Microbial metabolism in diverse environments - Nosocomiicoccus ampullae
KEGG pathway namp01120
Class: Pathway map

Modules complete in this genome
- Pentose phosphate pathway, non-oxidative phase, fructose-6P => ribose-5P (M00007)

Related pathways
- Glycolysis / Gluconeogenesis; Citrate cycle (TCA cycle); Pentose phosphate pathway; Fructose and mannose metabolism; Purine metabolism; Glycine, serine and threonine metabolism; Lysine biosynthesis; Lysine degradation; Phenylalanine metabolism; Benzoate degradation; Inositol phosphate metabolism; Pyruvate metabolism; Xylene degradation; Chloroalkane and chloroalkene degradation; Glyoxylate and dicarboxylate metabolism; Styrene degradation; Methane metabolism; Carbon fixation by Calvin cycle; Other carbon fixation pathways; Vitamin B6 metabolism; Nicotinate and nicotinamide metabolism; Nitrogen metabolism; Sulfur metabolism
